AGORA2 Escherichia coli KTE199: Glycerophospholipid metabolism (part 1 of 2)
Organism: Escherichia coli KTE199
204 reactions and 75 genes.

1. 2-Acyl-1-(1-alkenyl)-sn-glycero-3-phosphate hydrolase
   2-Acyl-1-(1-Alkenyl)-Sn-Glycero-3-Phosphate + H2O <-> 1-Alkenyl-2-acylglycerol + 2 H+ + phosphate  (cytosol)
   Genes: WP_001298457.1

2. CDPcholine:1-alkenyl-2-acylglycerol cholinephosphotransferase
   1-Alkenyl-2-acylglycerol + CDPcholine <-> Choline plasmalogen + CMP + H+  (cytosol)
   Genes: WP_001333061.1

3. Acetyl-CoA:1-alkyl-sn-glycero-3-phosphate 2-O-acetyltransferase
   1-alkyl-sn-glycerol 3-phosphate(1-) + Acetyl-CoA + H+ <-> 2-Acetyl-1-alkyl-sn-glycero-3-phosphate + CoA  (cytosol)
   Genes: WP_001551209.1 or A159_RS21885

4. 14-methyl-hexa-decanoyl-ACP[acyl-carrier-protein] transferase, EC 2.3.1.180
   14-methyl-hexa-decanoyl-ACP + CoA <-> acyl carrier protein + fa12coa,Anteiso-C17:0 CoA Anteisoheptadecanoyl-CoA  (cytosol)
   Genes: A159_RS20830
   MetaNetX MNXR53361

5. 2-methylbutanoyl-CoA[acyl-carrier-protein] transferase, EC 2.3.1.180
   2-methylbutanoyl-CoA(4-) + acyl carrier protein <-> 2-methylbutanoyl-ACP,2-methylbutyryl-ACP + CoA  (cytosol)
   Genes: A159_RS20830
   MetaNetX MNXR53357

6. 12-methyl-tetra-decanoyl-ACP[acyl-carrier-protein] transferase, EC 2.3.1.180
   12-methyl-tetra-decanoyl-ACP + CoA <-> acyl carrier protein + fa4coa,Anteiso-C15:0 CoA Anteisopentadecanoyl-CoA  (cytosol)
   Genes: A159_RS20830
   MetaNetX MNXR53360

7. 2-methylpropionyl-CoA[acyl-carrier-protein] transferase, EC 2.3.1.180
   acyl carrier protein + isobutyryl-CoA(4-) <-> 2-methylpropionyl-ACP,isobutyryl-ACP + CoA  (cytosol)
   Genes: A159_RS20830
   MetaNetX MNXR53359

8. 14-methyl-pentadecanoyl-ACP[acyl-carrier-protein] transferase, EC 2.3.1.180
   14-methyl-pentadecanoyl-ACP + CoA <-> acyl carrier protein + fa6coa,Iso-C16:0 CoA Isohexadecanoyl-CoA  (cytosol)
   Genes: A159_RS20830
   MetaNetX MNXR53365

9. 15-methyl-hexa-decanoyl-ACP[acyl-carrier-protein] transferase, EC 2.3.1.180
   15-methyl-hexa-decanoyl-ACP + CoA <-> acyl carrier protein + fa11coa, Iso-C17:0 CoA Isoheptadecanoyl-CoA  (cytosol)
   Genes: A159_RS20830
   MetaNetX MNXR53363

10. 13-methyl-tetra-decanoyl-ACP[acyl-carrier-protein] transferase, EC 2.3.1.180
   13-methyl-tetra-decanoyl-ACP + CoA <-> acyl carrier protein + fa3coa,Iso-C15:0 CoA Isopentadecanoyl-CoA  (cytosol)
   Genes: A159_RS20830
   MetaNetX MNXR53362

11. 12-methyl-tridecanoyl-ACP[acyl-carrier-protein] transferase, EC 2.3.1.180
   12-methyl-tridecanoyl-ACP + CoA <-> acyl carrier protein + fa1coa,Iso-C14:0 CoA Isotetradecanoyl-CoA  (cytosol)
   Genes: A159_RS20830
   MetaNetX MNXR53364

12. 3-methylbutanoyl-CoA[acyl-carrier-protein] transferase, EC 2.3.1.180
   acyl carrier protein + Isovaleryl-CoA <-> 3-methylbutanoyl-ACP,isovaleryl-ACP + CoA  (cytosol)
   Genes: A159_RS20830
   MetaNetX MNXR53358

13. hexadecanoyl-ACP[acyl-carrier-protein] transferase, EC 2.3.1.180
   CoA + Palmitoyl-ACP (n-C16:0ACP) <-> acyl carrier protein + Palmitoyl-CoA (n-C16:0CoA)  (cytosol)
   Genes: A159_RS20830
   MetaNetX MNXR78083

14. stearyl-ACP[acyl-carrier-protein] transferase, EC 2.3.1.180
   CoA + Octadecanoyl-ACP (n-C18:0ACP) <-> acyl carrier protein + Stearoyl-CoA (n-C18:0CoA)  (cytosol)
   Genes: A159_RS20830
   MetaNetX MNXR53368

15. tetradecanoyl-ACP[acyl-carrier-protein] transferase, EC 2.3.1.180
   CoA + Myristoyl-ACP (n-C14:0ACP) <-> acyl carrier protein + Tetradecanoyl-CoA (n-C14:0CoA)  (cytosol)
   Genes: A159_RS20830
   MetaNetX MNXR53366

16. myristoyl-1-acylglycerol-3-phosphate O-acyltransferase, EC 2.3.1.51
   1-tetradecanoyl-sn-glycerol 3-phosphate + Tetradecanoyl-CoA (n-C14:0CoA) -> CoA + 1,2-ditetradecanoyl-sn-glycerol 3-phosphate  (cytosol)
   Genes: A159_RS11195 or WP_000965711.1
   MetaNetX MNXR94333

17. CDP-diacylglycerol synthetase (n-C14:0), EC 2.7.7.41
   CTP + H+ + 1,2-ditetradecanoyl-sn-glycerol 3-phosphate -> CDP-1,2-ditetradecanoylglycerol + Diphosphate  (cytosol)
   Genes: A159_RS02840 or WP_019842250.1
   MetaNetX MNXR82152

18. CDP-Diacylglycerol pyrophostatase (n-C14:0), EC 3.6.1.26
   CDP-1,2-ditetradecanoylglycerol + H2O -> CMP + 2 H+ + 1,2-ditetradecanoyl-sn-glycerol 3-phosphate  (cytosol)
   Genes: A159_RS06360
   MetaNetX MNXR81884

19. Phosphatidylglycerol synthase (n-C14:0), EC 2.7.8.5
   CDP-1,2-ditetradecanoylglycerol + Glycerol 3-phosphate -> CMP + H+ + Phosphatidylglycerophosphate (ditetradecanoyl, n-C14:0)  (cytosol)
   Genes: WP_001160187.1 or A159_RS17475
   MetaNetX MNXR69693

20. phosphatidylglycerol phosphate phosphatase (n-C14:0), EC 3.1.3.27
   H2O + Phosphatidylglycerophosphate (ditetradecanoyl, n-C14:0) -> Phosphatidylglycerol (ditetradecanoyl, n-C14:0) + phosphate  (cytosol)
   Genes: (A159_RS01690 or WP_000154043.1) or (A159_RS18695 or WP_001551012.1)
   MetaNetX MNXR94243

21. myristoyl-cardiolipin synthase, EC 2.7.8.-
   2 Phosphatidylglycerol (ditetradecanoyl, n-C14:0) <-> cardiolipin (tetratetradecanoyl, n-C14:0) + Glycerol  (cytosol)
   Genes: A159_RS18535 or A159_RS19360
   MetaNetX MNXR94338

22. palmitoyl-cardiolipin synthase, EC 2.7.8.-
   2 Phosphatidylglycerol (dihexadecanoyl, n-C16:0) <-> cardiolipin (tetrahexadecanoyl, n-C16:0) + Glycerol  (cytosol)
   Genes: A159_RS19360 or A159_RS18535
   MetaNetX MNXR80553

23. stearoyl-cardiolipin synthase, EC 2.7.8.-
   2 Phosphatidylglycerol (dioctadecanoyl, n-C18:0) <-> cardiolipin (tetraoctadecanoyl, n-C18:0) + Glycerol  (cytosol)
   Genes: A159_RS18535 or A159_RS19360
   MetaNetX MNXR80555

24. anteisopentadecanoyl-cardiolipin synthase, EC 2.7.8.-
   2 Phosphatidylglycerol (12-methyl-tetradecanoyl, anteiso-C15) <-> cardiolipin (12-methyl-tetradecanoyl, anteiso-C15) + Glycerol  (cytosol)
   Genes: A159_RS19360 or A159_RS18535
   MetaNetX MNXR80560

25. anteisoheptadecanoyl-cardiolipin synthase, EC 2.7.8.-
   2 Phosphatidylglycerol (14-methyl-hexadecanoyl, anteiso-C17) <-> cardiolipin (14-methyl-hexadecanoyl, anteiso-C17) + Glycerol  (cytosol)
   Genes: A159_RS19360 or A159_RS18535
   MetaNetX MNXR80557

26. isotetradecanoyl-cardiolipin synthase, EC 2.7.8.-
   2 Phosphatidylglycerol (12-methyltridecanoyl, iso-C14) <-> cardiolipin (12-methyl-tridecanoyl, iso-C14) + Glycerol  (cytosol)
   Genes: A159_RS18535 or A159_RS19360
   MetaNetX MNXR80558

27. isopentadecanoyl-cardiolipin synthase, EC 2.7.8.-
   2 Phosphatidylglycerol (13-methyltetradecanoyl, iso-C15) <-> cardiolipin (13-methyl-tetradecanoyl, iso-C15) + Glycerol  (cytosol)
   Genes: A159_RS19360 or A159_RS18535
   MetaNetX MNXR80559

28. isohexadecanoyl-cardiolipin synthase, EC 2.7.8.-
   2 Phosphatidylglycerol (14-methylpentadecanoyl, iso-C16) <-> cardiolipin (14-methyl-pentadecanoyl, iso-C16) + Glycerol  (cytosol)
   Genes: A159_RS18535 or A159_RS19360
   MetaNetX MNXR80561

29. isoheptadecanoyl-cardiolipin synthase, EC 2.7.8.-
   2 Phosphatidylglycerol (15-methyl-hexadecanoyl, iso-C17) <-> cardiolipin (15-methyl-hexadecanoyl, iso-C17) + Glycerol  (cytosol)
   Genes: A159_RS18535 or A159_RS19360
   MetaNetX MNXR80556

30. Glycerol dehydrogenase, EC 1.1.1.6
   Glycerol + NAD+ -> glycerone + H+ + NADH  (cytosol)
   Genes: (A159_RS06180 or A159_RS00865 or WP_000373992.1) or (A159_RS06180 or A159_RS00865 or WP_000373992.1)
   MetaNetX MNXR69172

31. Glycerol Kinase, EC 2.7.1.30
   ATP + Glycerol -> ADP + Glycerol 3-phosphate + H+  (cytosol)
   Genes: WP_000136788.1 or A159_RS06320
   Rhea 21647; KEGG R00847; MetaNetX MNXR100348

32. glycerol-3-phosphate acyltransferase (C12:0), EC 2.3.1.15
   Dodecanoyl-ACP (n-C12:0ACP) + Glycerol 3-phosphate -> 1-acyl-sn-glycerol 3-phosphate(2-) + acyl carrier protein  (cytosol)
   Genes: (WP_001272796.1 or A159_RS05665) or (A159_RS10985 and A159_RS20820)
   MetaNetX MNXR55513

33. 1-tetradecanoyl-sn-glycerol 3-phosphate O-acyltransferase (n-C12:0), EC 2.3.1.51
   1-acyl-sn-glycerol 3-phosphate(2-) + Dodecanoyl-ACP (n-C12:0ACP) -> acyl carrier protein + 1,2-didodecanoyl-sn-glycerol 3-phosphate  (cytosol)
   Genes: A159_RS11195 or WP_000965711.1
   MetaNetX MNXR68311

34. CDP-diacylglycerol synthetase (n-C12:0), EC 2.7.7.41
   CTP + H+ + 1,2-didodecanoyl-sn-glycerol 3-phosphate -> CDP-1,2-didodecanoylglycerol + Diphosphate  (cytosol)
   Genes: A159_RS02840 or WP_019842250.1
   MetaNetX MNXR68647

35. CDP-Diacylglycerol pyrophostatase (n-C12:0), EC 3.6.1.26
   CDP-1,2-didodecanoylglycerol + H2O -> CMP + 2 H+ + 1,2-didodecanoyl-sn-glycerol 3-phosphate  (cytosol)
   Genes: A159_RS06360
   MetaNetX MNXR68488

36. Phosphatidylglycerol synthase (n-C12:0), EC 2.7.8.5
   CDP-1,2-didodecanoylglycerol + Glycerol 3-phosphate -> CMP + H+ + Phosphatidylglycerophosphate (didodecanoyl, n-C12:0)  (cytosol)
   Genes: WP_001160187.1 or A159_RS17475
   MetaNetX MNXR69692

37. phosphatidylglycerol phosphate phosphatase (n-C14:0), EC 3.1.3.27
   H2O + Phosphatidylglycerophosphate (didodecanoyl, n-C12:0) -> Phosphatidylglycerol (didodecanoyl, n-C12:0) + phosphate  (cytosol)
   Genes: (A159_RS01690 or WP_000154043.1) or (A159_RS18695 or WP_001551012.1)
   MetaNetX MNXR69680

38. Phosphatidylserine syntase (n-C12:0), EC 2.7.8.8
   CDP-1,2-didodecanoylglycerol + L-serine -> CMP + H+ + phosphatidylserine (didodecanoyl, n-C12:0)  (cytosol)
   Genes: A159_RS13820
   MetaNetX MNXR69812

39. Phosphatidylserine decarboxylase (n-C12:0), EC 4.1.1.65
   H+ + phosphatidylserine (didodecanoyl, n-C12:0) -> CO2 + phosphatidylethanolamine (didodecanoyl, n-C12:0)  (cytosol)
   Genes: WP_000934925.1 or A159_RS05085
   MetaNetX MNXR84034

40. Lysophospholipase L1 (2-acylglycerophosphotidate, n-C12:0), EC 3.1.1.5
   1-acyl-sn-glycerol 3-phosphate(2-) + H2O -> laurate + Glycerol 3-phosphate + H+  (cytosol)
   Genes: A159_RS06850 or WP_000487654.1
   MetaNetX MNXR3269

41. glycerol-3-phosphate acyltransferase (C14:0), EC 2.3.1.15
   Glycerol 3-phosphate + Myristoyl-ACP (n-C14:0ACP) -> 1-tetradecanoyl-sn-glycerol 3-phosphate + acyl carrier protein  (cytosol)
   Genes: (A159_RS05665 or WP_001272796.1) or (A159_RS20820 and A159_RS10985)
   MetaNetX MNXR69065

42. 1-tetradecanoyl-sn-glycerol 3-phosphate O-acyltransferase (n-C14:0), EC 2.3.1.51
   1-tetradecanoyl-sn-glycerol 3-phosphate + Myristoyl-ACP (n-C14:0ACP) -> acyl carrier protein + 1,2-ditetradecanoyl-sn-glycerol 3-phosphate  (cytosol)
   Genes: A159_RS11195 or WP_000965711.1
   MetaNetX MNXR81582

43. Lysophospholipase L1 (2-acylglycerophosphotidate, n-C14:0), EC 3.1.1.5
   1-tetradecanoyl-sn-glycerol 3-phosphate + H2O -> Glycerol 3-phosphate + H+ + tetradecanoate (n-C14:0)  (cytosol)
   Genes: WP_000487654.1 or A159_RS06850
   MetaNetX MNXR3270

44. glycerol-3-phosphate acyltransferase (C14:1), EC 2.3.1.15
   Glycerol 3-phosphate + cis-tetradec-7-enoyl-[acyl-carrier protein] (n-C14:1) -> 1-tetradec-7-enoyl-sn-glycerol 3-phosphate + acyl carrier protein  (cytosol)
   Genes: (A159_RS05665 or WP_001272796.1) or (A159_RS20820 and A159_RS10985)
   MetaNetX MNXR69066

45. 1-tetradec-7-enoyl-sn-glycerol 3-phosphate O-acyltransferase (n-C14:1), EC 2.3.1.51
   1-tetradec-7-enoyl-sn-glycerol 3-phosphate + cis-tetradec-7-enoyl-[acyl-carrier protein] (n-C14:1) -> acyl carrier protein + 1,2-ditetradec-7-enoyl-sn-glycerol 3-phosphate  (cytosol)
   Genes: A159_RS11195 or WP_000965711.1
   MetaNetX MNXR68313

46. CDP-diacylglycerol synthetase (n-C14:1), EC 2.7.7.41
   CTP + H+ + 1,2-ditetradec-7-enoyl-sn-glycerol 3-phosphate -> CDP-1,2-ditetradec-7-enoylglycerol + Diphosphate  (cytosol)
   Genes: A159_RS02840 or WP_019842250.1
   MetaNetX MNXR68649

47. CDP-Diacylglycerol pyrophostatase (n-C14:1), EC 3.6.1.26
   CDP-1,2-ditetradec-7-enoylglycerol + H2O -> CMP + 2 H+ + 1,2-ditetradec-7-enoyl-sn-glycerol 3-phosphate  (cytosol)
   Genes: A159_RS06360
   MetaNetX MNXR68490

48. Phosphatidylglycerol synthase (n-C14:1), EC 2.7.8.5
   CDP-1,2-ditetradec-7-enoylglycerol + Glycerol 3-phosphate -> CMP + H+ + Phosphatidylglycerophosphate (ditetradec-7-enoyl, n-C14:1)  (cytosol)
   Genes: A159_RS17475 or WP_001160187.1
   MetaNetX MNXR69694

49. phosphatidylglycerol phosphate phosphatase (n-C14:1), EC 3.1.3.27
   H2O + Phosphatidylglycerophosphate (ditetradec-7-enoyl, n-C14:1) -> Phosphatidylglycerol (ditetradec-7-enoyl, n-C14:1) + phosphate  (cytosol)
   Genes: (A159_RS01690 or WP_000154043.1) or (A159_RS18695 or WP_001551012.1)
   MetaNetX MNXR94244

50. Phosphatidylserine syntase (n-C14:1), EC 2.7.8.8
   CDP-1,2-ditetradec-7-enoylglycerol + L-serine -> CMP + H+ + phosphatidylserine (ditetradec-7-enoyl, n-C14:1)  (cytosol)
   Genes: A159_RS13820
   MetaNetX MNXR69814

51. Phosphatidylserine decarboxylase (n-C14:1), EC 4.1.1.65
   H+ + phosphatidylserine (ditetradec-7-enoyl, n-C14:1) -> CO2 + phosphatidylethanolamine (ditetradec-7-enoyl, n-C14:1)  (cytosol)
   Genes: WP_000934925.1 or A159_RS05085
   MetaNetX MNXR94266

52. Lysophospholipase L1 (2-acylglycerophosphotidate, n-C14:1), EC 3.1.1.5
   1-tetradec-7-enoyl-sn-glycerol 3-phosphate + H2O -> Glycerol 3-phosphate + H+ + tetradecenoate (n-C14:1)  (cytosol)
   Genes: WP_000487654.1 or A159_RS06850
   MetaNetX MNXR69333

53. glycerol-3-phosphate acyltransferase (C16:0), EC 2.3.1.15
   Glycerol 3-phosphate + Palmitoyl-ACP (n-C16:0ACP) -> 1-hexadecanoyl-sn-glycerol 3-phosphate + acyl carrier protein  (cytosol)
   Genes: (WP_001272796.1 or A159_RS05665) or (A159_RS20820 and A159_RS10985)
   MetaNetX MNXR69067

54. palmitoyl-1-acylglycerol-3-phosphate O-acyltransferase, EC 2.3.1.51
   1-hexadecanoyl-sn-glycerol 3-phosphate + Palmitoyl-CoA (n-C16:0CoA) -> CoA + 1,2-dihexadecanoyl-sn-glycerol 3-phosphate  (cytosol)
   Genes: WP_000965711.1 or A159_RS11195
   MetaNetX MNXR94332

55. CDP-diacylglycerol synthetase (n-C16:0), EC 2.7.7.41
   CTP + H+ + 1,2-dihexadecanoyl-sn-glycerol 3-phosphate -> CDP-1,2-dihexadecanoylglycerol + Diphosphate  (cytosol)
   Genes: A159_RS02840 or WP_019842250.1
   MetaNetX MNXR82153

56. CDP-Diacylglycerol pyrophostatase (n-C16:0), EC 3.6.1.26
   CDP-1,2-dihexadecanoylglycerol + H2O -> CMP + 2 H+ + 1,2-dihexadecanoyl-sn-glycerol 3-phosphate  (cytosol)
   Genes: A159_RS06360
   MetaNetX MNXR81885

57. Phosphatidylglycerol synthase (n-C16:0), EC 2.7.8.5
   CDP-1,2-dihexadecanoylglycerol + Glycerol 3-phosphate -> CMP + H+ + Phosphatidylglycerophosphate (dihexadecanoyl, n-C16:0)  (cytosol)
   Genes: A159_RS17475 or WP_001160187.1
   MetaNetX MNXR69695

58. phosphatidylglycerol phosphate phosphatase (n-C16:0), EC 3.1.3.27
   H2O + Phosphatidylglycerophosphate (dihexadecanoyl, n-C16:0) -> Phosphatidylglycerol (dihexadecanoyl, n-C16:0) + phosphate  (cytosol)
   Genes: (A159_RS01690 or WP_000154043.1) or (A159_RS18695 or WP_001551012.1)
   MetaNetX MNXR69683

59. Phosphatidylserine syntase (n-C16:0), EC 2.7.8.8
   CDP-1,2-dihexadecanoylglycerol + L-serine -> CMP + H+ + phosphatidylserine (dihexadecanoyl, n-C16:0)  (cytosol)
   Genes: A159_RS13820
   MetaNetX MNXR69815

60. Phosphatidylserine decarboxylase (n-C16:0), EC 4.1.1.65
   H+ + phosphatidylserine (dihexadecanoyl, n-C16:0) -> CO2 + phosphatidylethanolamine (dihexadecanoyl, n-C16:0)  (cytosol)
   Genes: WP_000934925.1 or A159_RS05085
   MetaNetX MNXR69804

61. 1-hexadecanoyl-sn-glycerol 3-phosphate O-acyltransferase (n-C16:0), EC 2.3.1.51
   1-hexadecanoyl-sn-glycerol 3-phosphate + Palmitoyl-ACP (n-C16:0ACP) -> acyl carrier protein + 1,2-dihexadecanoyl-sn-glycerol 3-phosphate  (cytosol)
   Genes: A159_RS11195 or WP_000965711.1
   MetaNetX MNXR81583

62. Lysophospholipase L1 (2-acylglycerophosphotidate, n-C16:0), EC 3.1.1.5
   1-hexadecanoyl-sn-glycerol 3-phosphate + H2O -> Glycerol 3-phosphate + H+ + Hexadecanoate (n-C16:0)  (cytosol)
   Genes: A159_RS06850 or WP_000487654.1
   MetaNetX MNXR69334

63. glycerol-3-phosphate acyltransferase (C16:1), EC 2.3.1.15
   Glycerol 3-phosphate + cis-hexadec-9-enoyl-[acyl-carrier protein] (n-C16:1) -> 1-hexadec-9-enoyl-sn-glycerol 3-phosphate + acyl carrier protein  (cytosol)
   Genes: (A159_RS05665 or WP_001272796.1) or (A159_RS10985 and A159_RS20820)
   MetaNetX MNXR82925

64. 1-hexadec-7-enoyl-sn-glycerol 3-phosphate O-acyltransferase (n-C16:1), EC 2.3.1.51
   1-hexadec-9-enoyl-sn-glycerol 3-phosphate + cis-hexadec-9-enoyl-[acyl-carrier protein] (n-C16:1) -> acyl carrier protein + 1,2-dihexadec-9-enoyl-sn-glycerol 3-phosphate  (cytosol)
   Genes: WP_000965711.1 or A159_RS11195
   MetaNetX MNXR81585

65. CDP-diacylglycerol synthetase (n-C16:1), EC 2.7.7.41
   CTP + H+ + 1,2-dihexadec-9-enoyl-sn-glycerol 3-phosphate -> CDP-1,2-dihexadec-9-enoylglycerol + Diphosphate  (cytosol)
   Genes: A159_RS02840 or WP_019842250.1
   MetaNetX MNXR68652

66. CDP-Diacylglycerol pyrophostatase (n-C16:1), EC 3.6.1.26
   CDP-1,2-dihexadec-9-enoylglycerol + H2O -> CMP + 2 H+ + 1,2-dihexadec-9-enoyl-sn-glycerol 3-phosphate  (cytosol)
   Genes: A159_RS06360
   MetaNetX MNXR68493

67. Phosphatidylglycerol synthase (n-C16:1), EC 2.7.8.5
   CDP-1,2-dihexadec-9-enoylglycerol + Glycerol 3-phosphate -> CMP + H+ + Phosphatidylglycerophosphate (dihexadec-9-enoyl, n-C16:1)  (cytosol)
   Genes: A159_RS17475 or WP_001160187.1
   MetaNetX MNXR69697

68. phosphatidylglycerol phosphate phosphatase (n-C16:1), EC 3.1.3.27
   H2O + Phosphatidylglycerophosphate (dihexadec-9-enoyl, n-C16:1) -> Phosphatidylglycerol (dihexadec-9-enoyl, n-C16:1) + phosphate  (cytosol)
   Genes: (WP_000154043.1 or A159_RS01690) or (A159_RS18695 or WP_001551012.1)
   MetaNetX MNXR69685

69. Phosphatidylserine syntase (n-C16:1), EC 2.7.8.8
   CDP-1,2-dihexadec-9-enoylglycerol + L-serine -> CMP + H+ + phosphatidylserine (dihexadec-9-enoyl, n-C16:1)  (cytosol)
   Genes: A159_RS13820
   MetaNetX MNXR69816

70. Phosphatidylserine decarboxylase (n-C16:1), EC 4.1.1.65
   H+ + phosphatidylserine (dihexadec-9-enoyl, n-C16:1) -> CO2 + phosphatidylethanolamine (dihexadec-9enoyl, n-C16:1)  (cytosol)
   Genes: A159_RS05085 or WP_000934925.1
   MetaNetX MNXR84036

71. Lysophospholipase L1 (2-acylglycerophosphotidate, n-C16:1), EC 3.1.1.5
   1-hexadec-9-enoyl-sn-glycerol 3-phosphate + H2O -> Glycerol 3-phosphate + H+ + Hexadecenoate (n-C16:1)  (cytosol)
   Genes: WP_000487654.1 or A159_RS06850
   MetaNetX MNXR80380

72. glycerol-3-phosphate acyltransferase (C18:0), EC 2.3.1.15
   Glycerol 3-phosphate + Octadecanoyl-ACP (n-C18:0ACP) -> 1-octadecanoyl-sn-glycerol 3-phosphate + acyl carrier protein  (cytosol)
   Genes: (WP_001272796.1 or A159_RS05665) or (A159_RS20820 and A159_RS10985)
   MetaNetX MNXR82926

73. stearoyl-1-acylglycerol-3-phosphate O-acyltransferase, EC 2.3.1.51
   1-octadecanoyl-sn-glycerol 3-phosphate + Stearoyl-CoA (n-C18:0CoA) -> CoA + 1,2-dioctadecanoyl-sn-glycerol 3-phosphate  (cytosol)
   Genes: A159_RS11195 or WP_000965711.1
   MetaNetX MNXR94334

74. CDP-diacylglycerol synthetase (n-C18:0), EC 2.7.7.41
   CTP + H+ + 1,2-dioctadecanoyl-sn-glycerol 3-phosphate -> CDP-1,2-dioctadecanoylglycerol + Diphosphate  (cytosol)
   Genes: A159_RS02840 or WP_019842250.1
   MetaNetX MNXR82154

75. CDP-Diacylglycerol pyrophostatase (n-C18:0), EC 3.6.1.26
   CDP-1,2-dioctadecanoylglycerol + H2O -> CMP + 2 H+ + 1,2-dioctadecanoyl-sn-glycerol 3-phosphate  (cytosol)
   Genes: A159_RS06360
   MetaNetX MNXR81886

76. Phosphatidylglycerol synthase (n-C18:0), EC 2.7.8.5
   CDP-1,2-dioctadecanoylglycerol + Glycerol 3-phosphate -> CMP + H+ + Phosphatidylglycerophosphate (dioctadecanoyl, n-C18:0)  (cytosol)
   Genes: A159_RS17475 or WP_001160187.1
   MetaNetX MNXR69698

77. phosphatidylglycerol phosphate phosphatase (n-C18:0), EC 3.1.3.27
   H2O + Phosphatidylglycerophosphate (dioctadecanoyl, n-C18:0) -> Phosphatidylglycerol (dioctadecanoyl, n-C18:0) + phosphate  (cytosol)
   Genes: (WP_000154043.1 or A159_RS01690) or (A159_RS18695 or WP_001551012.1)
   MetaNetX MNXR69686

78. Phosphatidylserine syntase (n-C18:0), EC 2.7.8.8
   CDP-1,2-dioctadecanoylglycerol + L-serine -> CMP + H+ + phosphatidylserine (dioctadecanoyl, n-C18:0)  (cytosol)
   Genes: A159_RS13820
   MetaNetX MNXR69817

79. Phosphatidylserine decarboxylase (n-C18:0), EC 4.1.1.65
   H+ + phosphatidylserine (dioctadecanoyl, n-C18:0) -> CO2 + phosphatidylethanolamine (dioctadecanoyl, n-C18:0)  (cytosol)
   Genes: A159_RS05085 or WP_000934925.1
   MetaNetX MNXR69806

80. 1-octadecanoyl-sn-glycerol 3-phosphate O-acyltransferase (n-C18:0), EC 2.3.1.51
   1-octadecanoyl-sn-glycerol 3-phosphate + Octadecanoyl-ACP (n-C18:0ACP) -> acyl carrier protein + 1,2-dioctadecanoyl-sn-glycerol 3-phosphate  (cytosol)
   Genes: A159_RS11195 or WP_000965711.1
   MetaNetX MNXR81586

81. Lysophospholipase L1 (2-acylglycerophosphotidate, n-C18:0), EC 3.1.1.5
   1-octadecanoyl-sn-glycerol 3-phosphate + H2O -> Glycerol 3-phosphate + H+ + octadecanoate (n-C18:0)  (cytosol)
   Genes: A159_RS06850 or WP_000487654.1
   MetaNetX MNXR69336

82. glycerol-3-phosphate acyltransferase (C18:1), EC 2.3.1.15
   Glycerol 3-phosphate + cis-octadec-11-enoyl-[acyl-carrier protein] (n-C18:1) -> 1-octadec-11-enoyl-sn-glycerol 3-phosphate + acyl carrier protein  (cytosol)
   Genes: (WP_001272796.1 or A159_RS05665) or (A159_RS10985 and A159_RS20820)
   MetaNetX MNXR82928

83. 1-octadec-7-enoyl-sn-glycerol 3-phosphate O-acyltransferase (n-C18:1), EC 2.3.1.51
   1-octadec-11-enoyl-sn-glycerol 3-phosphate + cis-octadec-11-enoyl-[acyl-carrier protein] (n-C18:1) -> acyl carrier protein + 1,2-dioctadec-11-enoyl-sn-glycerol 3-phosphate  (cytosol)
   Genes: A159_RS11195 or WP_000965711.1
   MetaNetX MNXR81588

84. CDP-diacylglycerol synthetase (n-C18:1), EC 2.7.7.41
   CTP + H+ + 1,2-dioctadec-11-enoyl-sn-glycerol 3-phosphate -> CDP-1,2-dioctadec-11-enoylglycerol + Diphosphate  (cytosol)
   Genes: WP_019842250.1 or A159_RS02840
   MetaNetX MNXR68654

85. CDP-Diacylglycerol pyrophostatase (n-C18:1), EC 3.6.1.26
   CDP-1,2-dioctadec-11-enoylglycerol + H2O -> CMP + 2 H+ + 1,2-dioctadec-11-enoyl-sn-glycerol 3-phosphate  (cytosol)
   Genes: A159_RS06360
   MetaNetX MNXR68495

86. Phosphatidylglycerol synthase (n-C18:1), EC 2.7.8.5
   CDP-1,2-dioctadec-11-enoylglycerol + Glycerol 3-phosphate -> CMP + H+ + Phosphatidylglycerophosphate (dioctadec-11-enoyl, n-C18:1)  (cytosol)
   Genes: WP_001160187.1 or A159_RS17475
   MetaNetX MNXR69699

87. phosphatidylglycerol phosphate phosphatase (n-C18:1), EC 3.1.3.27
   H2O + Phosphatidylglycerophosphate (dioctadec-11-enoyl, n-C18:1) -> Phosphatidylglycerol (dioctadec-11-enoyl, n-C18:1) + phosphate  (cytosol)
   Genes: (WP_000154043.1 or A159_RS01690) or (WP_001551012.1 or A159_RS18695)
   MetaNetX MNXR69687

88. Phosphatidylserine syntase (n-C18:1), EC 2.7.8.8
   CDP-1,2-dioctadec-11-enoylglycerol + L-serine -> CMP + H+ + phosphatidylserine (dioctadec-11-enoyl, n-C18:1)  (cytosol)
   Genes: A159_RS13820
   MetaNetX MNXR69818

89. Phosphatidylserine decarboxylase (n-C18:1), EC 4.1.1.65
   H+ + phosphatidylserine (dioctadec-11-enoyl, n-C18:1) -> CO2 + phosphatidylethanolamine (dioctadec-11-enoyl, n-C18:1)  (cytosol)
   Genes: WP_000934925.1 or A159_RS05085
   MetaNetX MNXR69807

90. Lysophospholipase L1 (2-acylglycerophosphotidate, n-C18:1), EC 3.1.1.5
   1-octadec-11-enoyl-sn-glycerol 3-phosphate + H2O -> Glycerol 3-phosphate + H+ + octadecenoate (n-C18:1)  (cytosol)
   Genes: A159_RS06850 or WP_000487654.1
   MetaNetX MNXR69337

91. anteisopentadecanoyl-glycerol-3-phosphate O-acyltransferase, EC 2.3.1.15
   fa4coa,Anteiso-C15:0 CoA Anteisopentadecanoyl-CoA + Glycerol 3-phosphate + H+ -> 1-anteisopentadecanoyl-sn-glycerol 3-phosphate (12-methyl-tetradecanoyl, anteiso-C15) + CoA  (cytosol)
   Genes: (A159_RS05665 or WP_001272796.1) or (A159_RS20820 and A159_RS10985)
   MetaNetX MNXR28666

92. anteisopentadecanoyl-1-acylglycerol-3-phosphate O-acyltransferase, EC 2.3.1.51
   1-anteisopentadecanoyl-sn-glycerol 3-phosphate (12-methyl-tetradecanoyl, anteiso-C15) + fa4coa,Anteiso-C15:0 CoA Anteisopentadecanoyl-CoA -> CoA + H+ + 1,2-dianteisopentadecanoyl-sn-glycerol 3-phosphate (12-methyl-tetradecanoyl, anteiso-C15)  (cytosol)
   Genes: WP_000965711.1 or A159_RS11195
   MetaNetX MNXR28675

93. anteisopentadecanoyl-phosphatidate cytidylyltransferase, EC 2.7.7.41
   CTP + H+ + 1,2-dianteisopentadecanoyl-sn-glycerol 3-phosphate (12-methyl-tetradecanoyl, anteiso-C15) -> CDP-1,2-dianteisopentadecanoylglycerol (12-methyl-tetradecanoyl, anteiso-C15) + Diphosphate  (cytosol)
   Genes: WP_019842250.1 or A159_RS02840
   MetaNetX MNXR80505

94. anteisopentadecanoyl-CDPdiacylglycerolsn-glycerol-3-phosphate 3-phosphatidyltransferase, EC 2.7.8.5
   CDP-1,2-dianteisopentadecanoylglycerol (12-methyl-tetradecanoyl, anteiso-C15) + Glycerol 3-phosphate -> CMP + H+ + Phosphatidylglycerophosphate (12-methyl-tetradecanoyl, anteiso-C15)  (cytosol)
   Genes: A159_RS17475 or WP_001160187.1
   MetaNetX MNXR28720

95. anteisopentadecanoyl-Phosphatidylglycerophosphate phosphohydrolase, EC 3.1.3.27
   H2O + Phosphatidylglycerophosphate (12-methyl-tetradecanoyl, anteiso-C15) -> Phosphatidylglycerol (12-methyl-tetradecanoyl, anteiso-C15) + phosphate  (cytosol)
   Genes: (A159_RS01690 or WP_000154043.1) or (A159_RS18695 or WP_001551012.1)
   MetaNetX MNXR28726

96. anteisopentadecanoyl-CDPdiacylglycerol-serine O-phosphatidyltransferase, EC 2.7.8.8
   CDP-1,2-dianteisopentadecanoylglycerol (12-methyl-tetradecanoyl, anteiso-C15) + L-serine -> CMP + H+ + Phosphatidylserine (12-methyl-tetradecanoyl, anteiso-C15)  (cytosol)
   Genes: A159_RS13820
   MetaNetX MNXR28687

97. anteisopentadecanoyl-phosphatidylserine decarboxylase, EC 4.1.1.65
   H+ + Phosphatidylserine (12-methyl-tetradecanoyl, anteiso-C15) -> CO2 + Phosphatidylethanolamine (12-methyl-tetradecanoyl, anteiso-C15)  (cytosol)
   Genes: WP_000934925.1 or A159_RS05085
   MetaNetX MNXR28693

98. anteisoheptadecanoyl-glycerol-3-phosphate O-acyltransferase, EC 2.3.1.15
   fa12coa,Anteiso-C17:0 CoA Anteisoheptadecanoyl-CoA + Glycerol 3-phosphate -> 1-anteisoheptadecanoyl-sn-glycerol 3-phosphate (14-methyl-hexadecanoyl, anteiso-C17) + CoA  (cytosol)
   Genes: (WP_001272796.1 or A159_RS05665) or (A159_RS20820 and A159_RS10985)
   MetaNetX MNXR28663

99. anteisoheptadecanoyl-1-acylglycerol-3-phosphate O-acyltransferase, EC 2.3.1.51
   1-anteisoheptadecanoyl-sn-glycerol 3-phosphate (14-methyl-hexadecanoyl, anteiso-C17) + fa12coa,Anteiso-C17:0 CoA Anteisoheptadecanoyl-CoA -> CoA + 1,2-dianteisoheptadecanoyl-sn-glycerol 3-phosphate (14-methyl-hexadecanoyl, anteiso-C17)  (cytosol)
   Genes: WP_000965711.1 or A159_RS11195
   MetaNetX MNXR28671

100. anteisoheptadecanoyl-phosphatidate cytidylyltransferase, EC 2.7.7.41
   CTP + H+ + 1,2-dianteisoheptadecanoyl-sn-glycerol 3-phosphate (14-methyl-hexadecanoyl, anteiso-C17) -> CDP-1,2-dianteisoheptadecanoylglycerol (14-methyl-hexadecanoyl, anteiso-C17) + Diphosphate  (cytosol)
   Genes: WP_019842250.1 or A159_RS02840
   MetaNetX MNXR80502

101. anteisoheptadecanoyl-CDPdiacylglycerolsn-glycerol-3-phosphate 3-phosphatidyltransferase, EC 2.7.8.5
   CDP-1,2-dianteisoheptadecanoylglycerol (14-methyl-hexadecanoyl, anteiso-C17) + Glycerol 3-phosphate -> CMP + H+ + Phosphatidylglycerophosphate (14-methyl-hexadecanoyl, anteiso-C17)  (cytosol)
   Genes: WP_001160187.1 or A159_RS17475
   MetaNetX MNXR28717

102. anteisoheptadecanoyl-Phosphatidylglycerophosphate phosphohydrolase, EC 3.1.3.27
   H2O + Phosphatidylglycerophosphate (14-methyl-hexadecanoyl, anteiso-C17) -> Phosphatidylglycerol (14-methyl-hexadecanoyl, anteiso-C17) + phosphate  (cytosol)
   Genes: (A159_RS01690 or WP_000154043.1) or (A159_RS18695 or WP_001551012.1)
   MetaNetX MNXR28723

103. anteisoheptadecanoyl-CDPdiacylglycerol-serine O-phosphatidyltransferase, EC 2.7.8.8
   CDP-1,2-dianteisoheptadecanoylglycerol (14-methyl-hexadecanoyl, anteiso-C17) + L-serine -> CMP + H+ + Phosphatidylserine (14-methyl-hexadecanoyl, anteiso-C17)  (cytosol)
   Genes: A159_RS13820
   MetaNetX MNXR28684

104. anteisoheptadecanoyl-phosphatidylserine decarboxylase, EC 4.1.1.65
   H+ + Phosphatidylserine (14-methyl-hexadecanoyl, anteiso-C17) -> CO2 + Phosphatidylethanolamine (14-methyl-hexadecanoyl, anteiso-C17)  (cytosol)
   Genes: A159_RS05085 or WP_000934925.1
   MetaNetX MNXR28690